One subsystem of 1496.897 (emmamglass/PATHGENN), a genome-scale metabolic model of Clostridioides difficile: 4 reactions and 5 genes.
The model file names no subsystems; reactions are grouped by the subsystem or pathway that their identifiers have in BiGG, VMH, KEGG or MetaCyc, so a group may be only a fragment of its pathway.
Identifiers like hht:F506_08165 are KEGG genes, often of other species, which seem to stand in for this genome's matching genes.

1. D-Glutamine amidohydrolase, EC 3.5.1.2, 3.5.1.35, 3.5.1.38
   D-Glutamine + H2O => NH3 + D-Glutamate  (cytosol)
   Genes: hht:F506_08165 or cdf:CD630_05580

2. UDP-N-acetylmuramoyl-L-alanine:D-glutamate ligase(ADP-forming), EC 6.3.2.9
   UDP-N-acetylmuramoyl-L-alanine + ATP + D-Glutamate => UDP-N-acetylmuramoyl-L-alanyl-D-glutamate + ADP + Phosphate + H+  (cytosol)
   Genes: cdf:CD630_26530

3. Glutamate Racemase, EC 5.1.1.3
   L-Glutamate <=> D-Glutamate  (cytosol)
   Genes: cdf:CD630_35620

4. UDP-N-acetylmuramate:L-alanine ligase (ADP-forming), EC 6.3.2.8
   ATP + L-Alanine + UDP-MurNAc => ADP + Phosphate + H+ + UDP-N-acetylmuramoyl-L-alanine  (cytosol)
   Genes: cdf:CD630_35180

Genes: hht:F506_08165, cdf:CD630_05580, cdf:CD630_26530, cdf:CD630_35620, cdf:CD630_35180

Subsystem: D-Glutamine and D-glutamate metabolism